One subsystem of iFLAV (SBGlab/iFLAV), a genome-scale metabolic model of Pseudomonas putida KT2440: 9 reactions and 14 genes.
The model file names no subsystems; reactions are grouped by the subsystem or pathway that their identifiers have in BiGG, VMH, KEGG or MetaCyc, so a group may be only a fragment of its pathway.

1. alanine racemase, EC 5.1.1.1
   L_Alanine <-> D_Alanine  (cytosol)
   Genes: PP_5269 or PP_3722

2. D Amino acid dehydrogenase, EC 1.4.99.1
   D_Alanine + FAD + H2O -> FADH2 + Ammonium + Pyruvate  (cytosol)
   Genes: PP_4434 or PP_5270

3. L alanine transaminase, EC 2.6.1.2
   2_Oxoglutarate + L_Alanine <-> L_Glutamate + Pyruvate  (cytosol)
   Genes: PP_1872 or PP_0817

4. aspartate transaminase, EC 2.6.1.1
   2_Oxoglutarate + L_Aspartate <-> L_Glutamate + Oxaloacetate  (cytosol)
   Genes: PP_3721 or PP_1972

5. L asparaginase, EC 3.5.1.1, 3.5.1.38, 3.5.5.4
   L_Asparagine + H2O -> L_Aspartate + Ammonium  (periplasm)
   Genes: PP_2453

6. L asparaginase, EC 3.5.1.1, 3.5.1.38, 3.5.5.4
   L_Asparagine + H2O -> L_Aspartate + Ammonium  (cytosol)
   Genes: PP_0495 or PP_1160

7. asparagine synthase glutamine hydrolysing, EC 6.3.5.4
   L_Aspartate + ATP + L_Glutamine + H2O -> AMP + L_Asparagine + L_Glutamate + H + Diphosphate  (cytosol)
   Genes: PP_1750

8. L aspartate oxidase, EC 1.4.3.16, 1.4.3.2
   L_Aspartate + H2O + O2 -> Hydrogen_peroxide + Ammonium + Oxaloacetate  (cytosol)
   Genes: PP_1426

9. L aspartase, EC 4.3.1.1
   L_Aspartate -> Fumarate + Ammonium  (cytosol)
   Genes: PP_5338

Genes: PP_5269, PP_3722, PP_1872, PP_0817, PP_0495, PP_1160, PP_2453, PP_1750, PP_1426, PP_5338, PP_3721, PP_1972, PP_4434, PP_5270

Subsystem: Alanine and Aspartate Metabolism